One subsystem of output_orthofinder_from_CFT073 (PaulineGHG/aucomana), a genome-scale metabolic model of an organism or community that the file does not name: 7 reactions and 22 genes.

1. Acetate kinase
   ATP + acetate <-> ADP + acetyl phosphate  (cytosol)
   Genes: (EC042_3407) or (EC042_2537)

2. Phosphate acetyltransferase
   phosphate + acetyl-CoA <-> acetyl phosphate + coenzyme A  (cytosol)
   Genes: EC042_2538

3. Formate hydrogenlyase
   H+ + formate -> CO2 + H2  (cytosol)
   Genes: (EC042_2917) or (EC042_2918) or (EC042_2916) or (EC042_2913 and EC042_2690) or (EC042_2914) or (EC042_2688 and EC042_2915)

4. Fumarate hydratase class II
   (S)-malate <-> H2O + fumarate  (cytosol)
   Genes: (EC042_1780) or (EC042_4487) or (EC042_1779)

5. Fumarate reductase 13 kDa hydrophobic protein
   a menaquinol + fumarate <-> a menaquinone + succinate  (cytosol)
   Genes: (EC042_4627) or (EC042_4629) or (EC042_4630) or (EC042_4628)

6. NAD-dependent malic enzyme
   (S)-malate + NAD+ <-> oxaloacetate + NADH + H+  (cytosol)
   Genes: (EC042_3521) or (EC042_1612)

7. Putative conserved protein
   formate + acetyl-CoA <-> pyruvate + coenzyme A  (cytosol)
   Genes: (EC042_4326) or (EC042_4326) or (EC042_0912)

Subsystem: (S)-lactate fermentation to propanoate, acetate and hydrogen